Cardiolipin Biosynthesis CL(i-13:0/i-14:0/i-17:0/a-15:0) (SMP0057739, PW058664)

Organism: Homo sapiens
Category: Metabolite Pathway / Disease

Steps:
1. NADH + Dihydroxyacetone phosphate + Hydrogen Ion => NAD + Glycerol 3-phosphate; catalyst: Glycerol-3-phosphate dehydrogenase [NAD(+)], cytoplasmic (GPD1)
2. Isotridecanoyl-CoA + Glycerol 3-phosphate => Coenzyme A + LPA(i-13:0/0:0); catalyst: Glycerol-3-phosphate acyltransferase 1, mitochondrial (GPAM)
3. LPA(i-13:0/0:0) + Isotetradecanoyl-CoA => Coenzyme A + PA(i-13:0/i-14:0); catalyst: 1-acyl-sn-glycerol-3-phosphate acyltransferase epsilon (AGPAT5)
4. Cytidine triphosphate + PA(i-13:0/i-14:0) => CDP-DG(i-13:0/i-14:0) + Pyrophosphate; catalyst: Phosphatidate cytidylyltransferase 2 (CDS2); EC 2.7.7.41
5. CDP-DG(i-13:0/i-14:0) + Glycerol 3-phosphate => Cytidine monophosphate + PGP(i-13:0/i-14:0); catalyst: CDP-diacylglycerol--glycerol-3-phosphate 3-phosphatidyltransferase, mitochondrial (PGS1); EC 2.7.8.5
6. Water + PGP(i-13:0/i-14:0) => Phosphate + PG(i-13:0/i-14:0); catalyst: Phosphatidylglycerophosphatase and protein-tyrosine phosphatase 1 (PTPMT1)
7. CDP-DG(i-17:0/a-15:0) + PG(i-13:0/i-14:0) => Cytidine monophosphate + CL(i-13:0/i-14:0/i-17:0/a-15:0); catalyst: Cardiolipin synthase (CRLS1)

Linked pathways:
Glycolysis via Dihydroxyacetone phosphate

Proteins:
Phosphatidate cytidylyltransferase 2 (CDS2, O95674); Cardiolipin synthase (CRLS1, Q9UJA2); CDP-diacylglycerol--glycerol-3-phosphate 3-phosphatidyltransferase, mitochondrial (PGS1, Q32NB8); Glycerol-3-phosphate acyltransferase 1, mitochondrial (GPAM, Q9HCL2); Glycerol-3-phosphate dehydrogenase [NAD(+)], cytoplasmic (GPD1, P21695); Phosphatidylglycerophosphatase and protein-tyrosine phosphatase 1 (PTPMT1, Q8WUK0); 1-acyl-sn-glycerol-3-phosphate acyltransferase epsilon (AGPAT5, Q9NUQ2)

Metabolites:
CDP-DG(i-13:0/i-14:0); CDP-DG(i-17:0/a-15:0); CL(i-13:0/i-14:0/i-17:0/a-15:0); Coenzyme A; Cytidine monophosphate; Cytidine triphosphate; Dihydroxyacetone phosphate; Glycerol 3-phosphate; Hydrogen Ion; Isotetradecanoyl-CoA; Isotridecanoyl-CoA; LPA(i-13:0/0:0); NAD; NADH; PA(i-13:0/i-14:0); PG(i-13:0/i-14:0); PGP(i-13:0/i-14:0); Phosphate; Pyrophosphate; Water

Description:
Cardiolipin (CL) is an important component of the inner mitochondrial membrane where it constitutes about 20% of the total lipid composition. It is essential for the optimal function of numerous enzymes that are involved in mitochondrial energy metabolism. (Wikipedia) Cardiolipin biosynthesis occurs mainly in the mitochondria, but there also exists an alternative synthesis route for CDP-diacylglycerol that takes place in the endoplasmic reticulum. This second route may supplement this pathway. All membrane-localized enzymes are coloured dark green in the image. First, dihydroxyacetone phosphate (or glycerone phosphate) from glycolysis is used by the cytosolic enzyme glycerol-3-phosphate dehydrogenase [NAD(+)] to synthesize sn-glycerol 3-phosphate. Second, the mitochondrial outer membrane enzyme glycerol-3-phosphate acyltransferase esterifies an acyl-group to the sn-1 position of sn-glycerol 3-phosphate to form 1-acyl-sn-glycerol 3-phosphate (lysophosphatidic acid or LPA). Third, the enzyme 1-acyl-sn-glycerol-3-phosphate acyltransferase converts LPA into phosphatidic acid (PA or 1,2-diacyl-sn-glycerol 3-phosphate) by esterifying an acyl-group to the sn-2 position of the glycerol backbone. PA is then transferred to the inner mitochondrial membrane to continue cardiolipin synthesis. Fourth, magnesium-dependent phosphatidate cytidylyltransferase catalyzes the conversion of PA into CDP-diacylglycerol. Fifth, CDP-diacylglycerol--glycerol-3-phosphate 3-phosphatidyltransferase synthesizes phosphatidylglycerophosphate (PGP). Sixth, phosphatidylglycerophosphatase and protein-tyrosine phosphatase dephosphorylates PGP to form phosphatidylglycerol (PG). Last, cardiolipin synthase catalyzes the synthesis of cardiolipin by transferring a phosphatidyl group from a second CDP-diacylglycerol to PG. It requires a divalent metal cation cofactor. Newly synthesized cardiolipins undergo remodeling, a process carried out by the enzyme tafazzin. A mutated tafazzin gene disrupts this post-synthetic remodeling and causes Barth syndrome (BTHS), an X-linked human disease (PMID: 16973164). BTHS patients seem to lack acyl specificity and consequently, many potential cardiolipin species can exist (PMID: 16226238).

References:
PMID 16678169, PMID 21173190, PMID 22409430, PMID 18238778, PMID 16460752, PMID 24549054, PMID 7772607, PMID 14702039, PMID 17974005